# Metabolic pathways - Marinobacter salinisoli (part 4 of 8)
KEGG pathway msan01100
Organism: Marinobacter salinisoli (Prokaryotes > Bacteria > other Gammaproteobacteria > Marinobacter)
Derived from the reference map by orthology, which does not show that the pathway is active here.

Pimeloyl-ACP biosynthesis, BioC-BioH pathway, malonyl-ACP => pimeloyl-ACP (module M00572, partly present)
(2) Malonyl-[acp] methyl ester <=> 3-Ketoglutaryl-[acp] methyl ester. Malonyl-[acp] methyl ester + Malonyl-[acyl-carrier protein] <=> 3-Ketoglutaryl-[acp] methyl ester + CO2 + Acyl-carrier protein (R10115, EC 2.3.1.179, 2.3.1.41). Catalysed by 3-oxoacyl-[acyl-carrier-protein] synthase I: fabB; 3-oxoacyl-[acyl-carrier-protein] synthase II: fabF.
(3) 3-Ketoglutaryl-[acp] methyl ester <=> 3-Hydroxyglutaryl-[acp] methyl ester. 3-Ketoglutaryl-[acp] methyl ester + NADPH + H+ <=> 3-Hydroxyglutaryl-[acp] methyl ester + NADP+ (R10116, EC 1.1.1.100). Catalysed by 3-oxoacyl-[acyl-carrier protein] reductase: fabG, LPB19_11650, LPB19_14795, LPB19_14885.
(4) 3-Hydroxyglutaryl-[acp] methyl ester <=> Enoylglutaryl-[acp] methyl ester. 3-Hydroxyglutaryl-[acp] methyl ester <=> Enoylglutaryl-[acp] methyl ester + H2O (R10117, EC 4.2.1.59). Catalysed by 3-hydroxyacyl-[acyl-carrier-protein] dehydratase: fabZ.
(5) Enoylglutaryl-[acp] methyl ester <=> Glutaryl-[acp] methyl ester. Enoylglutaryl-[acp] methyl ester + NADPH + H+ <=> Glutaryl-[acp] methyl ester + NADP+ (R10118, EC 1.3.1.10). Catalysed by enoyl-[acyl-carrier protein] reductase I: LPB19_11210.
(6) Glutaryl-[acp] methyl ester <=> 3-Ketopimeloyl-[acp] methyl ester. Glutaryl-[acp] methyl ester + Malonyl-[acyl-carrier protein] <=> 3-Ketopimeloyl-[acp] methyl ester + CO2 + Acyl-carrier protein (R10119, EC 2.3.1.179, 2.3.1.41). Catalysed by 3-oxoacyl-[acyl-carrier-protein] synthase I: fabB; 3-oxoacyl-[acyl-carrier-protein] synthase II: fabF.
(7) 3-Ketopimeloyl-[acp] methyl ester <=> 3-Hydroxypimeloyl-[acp] methyl ester. 3-Ketopimeloyl-[acp] methyl ester + NADPH + H+ <=> 3-Hydroxypimeloyl-[acp] methyl ester + NADP+ (R10120, EC 1.1.1.100). Catalysed by 3-oxoacyl-[acyl-carrier protein] reductase: fabG, LPB19_11650, LPB19_14795, LPB19_14885.
(8) 3-Hydroxypimeloyl-[acp] methyl ester <=> Enoylpimeloyl-[acp] methyl ester. 3-Hydroxypimeloyl-[acp] methyl ester <=> Enoylpimeloyl-[acp] methyl ester + H2O (R10121, EC 4.2.1.59). Catalysed by 3-hydroxyacyl-[acyl-carrier-protein] dehydratase: fabZ.
(9) Enoylpimeloyl-[acp] methyl ester <=> Pimeloyl-[acyl-carrier protein] methyl ester. Enoylpimeloyl-[acp] methyl ester + NADPH + H+ <=> Pimeloyl-[acyl-carrier protein] methyl ester + NADP+ (R10122, EC 1.3.1.10). Catalysed by enoyl-[acyl-carrier protein] reductase I: LPB19_11210.
(10) Pimeloyl-[acyl-carrier protein] methyl ester <=> Pimeloyl-[acyl-carrier protein]. Reaction R09725. No gene is listed for this step.

Riboflavin biosynthesis, plants and bacteria, GTP => riboflavin/FMN/FAD (module M00125, partly present)
(1) GTP <=> 2,5-Diamino-6-(5-phospho-D-ribosylamino)pyrimidin-4(3H)-one. GTP + 4 H2O <=> Formate + 2,5-Diamino-6-(5-phospho-D-ribosylamino)pyrimidin-4(3H)-one + 2 Orthophosphate (R00425, EC 3.5.4.25). Catalysed by GTP cyclohydrolase II: ribA (LPB19_07305); 3,4-dihydroxy 2-butanone 4-phosphate synthase / GTP cyclohydrolase II: ribB (LPB19_06860).
(2) 2,5-Diamino-6-(5-phospho-D-ribosylamino)pyrimidin-4(3H)-one <=> 5-Amino-6-(5'-phosphoribosylamino)uracil. 2,5-Diamino-6-(5-phospho-D-ribosylamino)pyrimidin-4(3H)-one + H2O <=> 5-Amino-6-(5'-phosphoribosylamino)uracil + Ammonia (R03459, EC 3.5.4.26). Catalysed by diaminohydroxyphosphoribosylaminopyrimidine deaminase / 5-amino-6-(5-phosphoribosylamino)uracil reductase: ribD (LPB19_06855).
(3) 5-Amino-6-(5'-phosphoribosylamino)uracil <=> 5-Amino-6-(5'-phospho-D-ribitylamino)uracil. 5-Amino-6-(5'-phospho-D-ribitylamino)uracil + NADP+ <=> 5-Amino-6-(5'-phosphoribosylamino)uracil + NADPH + H+ (R03458, EC 1.1.1.193). Catalysed by diaminohydroxyphosphoribosylaminopyrimidine deaminase / 5-amino-6-(5-phosphoribosylamino)uracil reductase: ribD.
(4) 5-Amino-6-(5'-phospho-D-ribitylamino)uracil <=> 5-Amino-6-(1-D-ribitylamino)uracil. Reaction R07280. No gene is listed for this step.
(5) New starting compound: D-Ribulose 5-phosphate <=> L-3,4-Dihydroxybutan-2-one 4-phosphate. D-Ribulose 5-phosphate <=> L-3,4-Dihydroxybutan-2-one 4-phosphate + Formate (R07281, EC 4.1.99.12). Catalysed by 3,4-dihydroxy 2-butanone 4-phosphate synthase / GTP cyclohydrolase II: ribB.
(6) 5-Amino-6-(1-D-ribitylamino)uracil + L-3,4-Dihydroxybutan-2-one 4-phosphate <=> 6,7-Dimethyl-8-(D-ribityl)lumazine. 5-Amino-6-(1-D-ribitylamino)uracil + L-3,4-Dihydroxybutan-2-one 4-phosphate <=> 6,7-Dimethyl-8-(D-ribityl)lumazine + 2 H2O + Orthophosphate (R04457, EC 2.5.1.78). Catalysed by 6,7-dimethyl-8-ribityllumazine synthase: ribE (LPB19_06865).
(7) 6,7-Dimethyl-8-(D-ribityl)lumazine <=> Riboflavin. 2 6,7-Dimethyl-8-(D-ribityl)lumazine <=> Riboflavin + 5-Amino-6-(1-D-ribitylamino)uracil (R00066, EC 2.5.1.9). Catalysed by riboflavin synthase: LPB19_14395.
(8) Riboflavin <=> FMN. ATP + Riboflavin <=> ADP + FMN (R00549, EC 2.7.1.26). Catalysed by riboflavin kinase / FMN adenylyltransferase: ribF (LPB19_06950).
(9) FMN <=> FAD. ATP + FMN <=> Diphosphate + FAD (R00161, EC 2.7.7.2). Catalysed by riboflavin kinase / FMN adenylyltransferase: ribF.

Methionine salvage pathway (module M00034, partly present)
(1) L-Methionine <=> S-Adenosyl-L-methionine. Orthophosphate + Diphosphate + S-Adenosyl-L-methionine <=> ATP + L-Methionine + H2O (R00177, EC 2.5.1.6). Catalysed by S-adenosylmethionine synthetase: LPB19_00190.
(2) S-Adenosyl-L-methionine <=> S-Adenosylmethioninamine. Reaction R00178 (speD), as in step 3 of module M00133.
(3) S-Adenosylmethioninamine <=> 5'-Methylthioadenosine. Reaction R01920 (speE), as in step 4 of module M00133.
(4) 5'-Methylthioadenosine <=> 5-Methylthio-D-ribose. Reaction R01401. No gene is listed for this step.
(5) 5-Methylthio-D-ribose <=> S-Methyl-5-thio-D-ribose 1-phosphate. Reaction R04143. No gene is listed for this step.
Alternative to steps 4-5: 5'-Methylthioadenosine <=> S-Methyl-5-thio-D-ribose 1-phosphate. 5'-Methylthioadenosine + Orthophosphate <=> Adenine + S-Methyl-5-thio-D-ribose 1-phosphate (R01402, EC 2.4.2.28). Catalysed by purine-nucleoside/S-methyl-5'-thioadenosine phosphorylase / adenosine deaminase: pgeF.
(6) S-Methyl-5-thio-D-ribose 1-phosphate <=> S-Methyl-5-thio-D-ribulose 1-phosphate (R04420, EC 5.3.1.23). Catalysed by methylthioribose-1-phosphate isomerase: mtnA (LPB19_14035).
(7) S-Methyl-5-thio-D-ribulose 1-phosphate <=> 2,3-Diketo-5-methylthiopentyl-1-phosphate. S-Methyl-5-thio-D-ribulose 1-phosphate <=> 2,3-Diketo-5-methylthiopentyl-1-phosphate + H2O (R07392, EC 4.2.1.109). Catalysed by methylthioribulose-1-phosphate dehydratase: LPB19_13865.
(8) 2,3-Diketo-5-methylthiopentyl-1-phosphate <=> 2-Hydroxy-3-keto-5-methylthiopentenyl-1-phosphate. Reaction R07393. No gene is listed for this step.
(9) 2-Hydroxy-3-keto-5-methylthiopentenyl-1-phosphate <=> 1,2-Dihydroxy-5-(methylthio)pent-1-en-3-one. Reaction R07394. No gene is listed for this step.
Alternative to steps 8-9: 2,3-Diketo-5-methylthiopentyl-1-phosphate <=> 1,2-Dihydroxy-5-(methylthio)pent-1-en-3-one. 2,3-Diketo-5-methylthiopentyl-1-phosphate + H2O <=> 1,2-Dihydroxy-5-(methylthio)pent-1-en-3-one + Orthophosphate (R07395, EC 3.1.3.77). Catalysed by enolase-phosphatase E1: mtnC (LPB19_13855).
(10) 1,2-Dihydroxy-5-(methylthio)pent-1-en-3-one <=> 4-Methylthio-2-oxobutanoic acid. 1,2-Dihydroxy-5-(methylthio)pent-1-en-3-one + Oxygen <=> 4-Methylthio-2-oxobutanoic acid + Formate (R07364, EC 1.13.11.54). Catalysed by 1,2-dihydroxy-3-keto-5-methylthiopentene dioxygenase: LPB19_13860.
(11) 4-Methylthio-2-oxobutanoic acid => L-Methionine. Reaction R07396 or R12507. No gene is listed for this step.

Methionine biosynthesis, aspartate => homoserine => methionine (module M00017, partly present)
(1) L-Aspartate <=> 4-Phospho-L-aspartate. Reaction R00480 (LPB19_04565, LPB19_13575), as in step 1 of module M00016.
(2) 4-Phospho-L-aspartate <=> L-Aspartate 4-semialdehyde. Reaction R02291 (asd), as in step 2 of module M00016.
(3) L-Aspartate 4-semialdehyde <=> L-Homoserine. Reaction R01773 (LPB19_07910), as in step 3 of module M00018. Alternatively: Reaction R01775 (LPB19_07910), as in step 3 of module M00018.
(4) L-Homoserine <=> O-Succinyl-L-homoserine. Succinyl-CoA + L-Homoserine <=> CoA + O-Succinyl-L-homoserine (R01777, EC 2.3.1.46). Catalysed by homoserine O-acetyltransferase/O-succinyltransferase: LPB19_05785.
(5) O-Succinyl-L-homoserine <=> L-Cystathionine. Reaction R03260. No gene is listed for this step.
(6) From the product of step 3: L-Homoserine <=> O-Phospho-L-homoserine. Reaction R01771 (thrH), as in step 4 of module M00018.
(7) O-Phospho-L-homoserine <=> L-Cystathionine. Reaction R13363. No gene is listed for this step.
(8) L-Cystathionine <=> L-Homocysteine. L-Cystathionine + H2O <=> L-Homocysteine + Ammonia + Pyruvate (R01286, EC 4.4.1.13). Catalysed by cysteine-S-conjugate beta-lyase: LPB19_03235.
(9) L-Homocysteine <=> L-Methionine. 5-Methyltetrahydrofolate + L-Homocysteine <=> Tetrahydrofolate + L-Methionine (R00946, EC 2.1.1.13). Catalysed by 5-methyltetrahydrofolate--homocysteine methyltransferase: metH (LPB19_11300).

C5 isoprenoid biosynthesis, non-mevalonate pathway (module M00096, partly present)
(1) D-Glyceraldehyde 3-phosphate + Pyruvate <=> 1-Deoxy-D-xylulose 5-phosphate. Pyruvate + D-Glyceraldehyde 3-phosphate <=> 1-Deoxy-D-xylulose 5-phosphate + CO2 (R05636, EC 2.2.1.7). Catalysed by 1-deoxy-D-xylulose-5-phosphate synthase: dxs (LPB19_07310).
(2) 1-Deoxy-D-xylulose 5-phosphate <=> 2-C-Methyl-D-erythritol 4-phosphate. 2-C-Methyl-D-erythritol 4-phosphate + NADP+ <=> 1-Deoxy-D-xylulose 5-phosphate + NADPH + H+ (R05688, EC 1.1.1.267). Catalysed by 1-deoxy-D-xylulose-5-phosphate reductoisomerase: LPB19_09405.
(3) 2-C-Methyl-D-erythritol 4-phosphate <=> 4-(Cytidine 5'-diphospho)-2-C-methyl-D-erythritol. 2-C-Methyl-D-erythritol 4-phosphate + CTP <=> 4-(Cytidine 5'-diphospho)-2-C-methyl-D-erythritol + Diphosphate (R05633, EC 2.7.7.60). Catalysed by 2-C-methyl-D-erythritol 4-phosphate cytidylyltransferase: ispD (LPB19_13790).
(4) 4-(Cytidine 5'-diphospho)-2-C-methyl-D-erythritol <=> 2-Phospho-4-(cytidine 5'-diphospho)-2-C-methyl-D-erythritol. 4-(Cytidine 5'-diphospho)-2-C-methyl-D-erythritol + ATP <=> 2-Phospho-4-(cytidine 5'-diphospho)-2-C-methyl-D-erythritol + ADP (R05634, EC 2.7.1.148). Catalysed by 4-diphosphocytidyl-2-C-methyl-D-erythritol kinase: ispE (LPB19_07675).
(5) 2-Phospho-4-(cytidine 5'-diphospho)-2-C-methyl-D-erythritol <=> 2-C-Methyl-D-erythritol 2,4-cyclodiphosphate. 2-Phospho-4-(cytidine 5'-diphospho)-2-C-methyl-D-erythritol <=> 2-C-Methyl-D-erythritol 2,4-cyclodiphosphate + CMP (R05637, EC 4.6.1.12). Catalysed by 2-C-methyl-D-erythritol 2,4-cyclodiphosphate synthase: ispF (LPB19_13785).
(6) 2-C-Methyl-D-erythritol 2,4-cyclodiphosphate <=> 1-Hydroxy-2-methyl-2-butenyl 4-diphosphate. 2-C-Methyl-D-erythritol 2,4-cyclodiphosphate + 2 Reduced ferredoxin <=> 1-Hydroxy-2-methyl-2-butenyl 4-diphosphate + H2O + 2 Oxidized ferredoxin (R08689, EC 1.17.7.1). Catalysed by (E)-4-hydroxy-3-methylbut-2-enyl-diphosphate synthase: ispG (LPB19_12915). Alternatively: 1-Hydroxy-2-methyl-2-butenyl 4-diphosphate + H2O + Oxidized flavodoxin <=> 2-C-Methyl-D-erythritol 2,4-cyclodiphosphate + Reduced flavodoxin (R10859, EC 1.17.7.3). Catalysed by (E)-4-hydroxy-3-methylbut-2-enyl-diphosphate synthase: ispG.
(7) 1-Hydroxy-2-methyl-2-butenyl 4-diphosphate <=> Isopentenyl diphosphate. 1-Hydroxy-2-methyl-2-butenyl 4-diphosphate + 2 Reduced ferredoxin + 2 H+ <=> Isopentenyl diphosphate + 2 Oxidized ferredoxin + H2O (R05884, EC 1.17.7.4). Catalysed by 4-hydroxy-3-methylbut-2-en-1-yl diphosphate reductase: ispH (LPB19_06970).
(8) Isopentenyl diphosphate <=> Dimethylallyl diphosphate. Reaction R01123. No gene is listed for this step.

Reductive citrate cycle (Arnon-Buchanan cycle) (module M00173, partly present)
(1) Acetyl-CoA <=> Pyruvate. Reaction R01196 or R10866. No gene is listed for this step.
(2) Pyruvate <=> Phosphoenolpyruvate. ATP + Pyruvate + H2O <=> AMP + Phosphoenolpyruvate + Orthophosphate (R00199, EC 2.7.9.2). Catalysed by pyruvate, water dikinase: ppsA (LPB19_09570).
(3) Phosphoenolpyruvate <=> Oxaloacetate. Orthophosphate + Oxaloacetate <=> H2O + Phosphoenolpyruvate + CO2 (R00345, EC 4.1.1.31). Catalysed by phosphoenolpyruvate carboxylase: ppc (LPB19_08065).
(4) Oxaloacetate <=> (S)-Malate. Reaction R00342. No gene is listed for this step.
(5) (S)-Malate <=> Fumarate. Reaction R01082 (LPB19_09275, LPB19_01500), as in step 9 of module M00009.
(6) Fumarate <=> Succinate. Reaction R02164 (LPB19_12745, LPB19_12740, sdhC, sdhD), as in step 8 of module M00009.
(7) Succinate <=> Succinyl-CoA. Reaction R00405 (sucD, sucC), as in step 7 of module M00009.
(8) Succinyl-CoA <=> 2-Oxoglutarate. Reaction R01197. No gene is listed for this step.
(9) 2-Oxoglutarate <=> Isocitrate. Reaction R00267 (LPB19_04285), as in step 3 of module M00009.
(10) Isocitrate <=> cis-Aconitate. Reaction R01900 (acnA, LPB19_09695), as in step 2 of module M00009.
(11) cis-Aconitate <=> Citrate. Reaction R01325 (acnA, LPB19_09695), as in step 2 of module M00009.
(12) Citrate <=> (3S)-Citryl-CoA. Reaction R01322. No gene is listed for this step.
(13) (3S)-Citryl-CoA <=> Oxaloacetate + Acetyl-CoA. Reaction R00354. No gene is listed for this step.

PreQ1 biosynthesis, GTP => 7-Aminomethyl-7-deazaguanine (module M00988, partly present)
(1) GTP <=> Formamidopyrimidine nucleoside triphosphate. Reaction R00428 (folE), as in step 1 of module M00126.
(2) Formamidopyrimidine nucleoside triphosphate <=> 2,5-Diaminopyrimidine nucleoside triphosphate. Reaction R05046 (folE), as in step 2 of module M00126.
(3) 2,5-Diaminopyrimidine nucleoside triphosphate <=> 2,5-Diamino-6-(5'-triphosphoryl-3',4'-trihydroxy-2'-oxopentyl)-amino-4-oxopyrimidine. Reaction R05048 (folE), as in step 3 of module M00126.
(4) 2,5-Diamino-6-(5'-triphosphoryl-3',4'-trihydroxy-2'-oxopentyl)-amino-4-oxopyrimidine <=> 7,8-Dihydroneopterin 3'-triphosphate. Reaction R04639 (folE), as in step 4 of module M00126.
(5) 7,8-Dihydroneopterin 3'-triphosphate <=> 6-Carboxy-5,6,7,8-tetrahydropterin. Reaction R09959. No gene is listed for this step.
(6) 6-Carboxy-5,6,7,8-tetrahydropterin <=> 7-Carboxy-7-carbaguanine. 6-Carboxy-5,6,7,8-tetrahydropterin <=> 7-Carboxy-7-carbaguanine + Ammonia (R10002, EC 4.3.99.3). Catalysed by 7-carboxy-7-deazaguanine synthase: queE (LPB19_04350).
(7) 7-Carboxy-7-carbaguanine <=> 7-Cyano-7-carbaguanine. 2 ATP + Ammonia + 7-Carboxy-7-carbaguanine <=> 2 AMP + 2 Diphosphate + 7-Cyano-7-carbaguanine (R09978, EC 6.3.4.20). Catalysed by 7-cyano-7-deazaguanine synthase: queC (LPB19_04345).
(8) 7-Cyano-7-carbaguanine <=> 7-Aminomethyl-7-carbaguanine. 7-Aminomethyl-7-carbaguanine + 2 NADP+ <=> 7-Cyano-7-carbaguanine + 2 NADPH + 2 H+ (R07605, EC 1.7.1.13). Catalysed by 7-cyano-7-deazaguanine reductase: queF (LPB19_13075).

Thiamine biosynthesis, prokaryotes, AIR (+ DXP/tyrosine) => TMP/TPP (module M00127, partly present)
(1) Sulfur-carrier protein <=> Adenylyl-[sulfur-carrier protein]. Reaction R07459. No gene is listed for this step.
(2) Adenylyl-[sulfur-carrier protein] <=> Thiocarboxy-[sulfur-carrier protein]. [Enzyme]-S-sulfanylcysteine + Adenylyl-[sulfur-carrier protein] + Reduced acceptor <=> AMP + Thiocarboxy-[sulfur-carrier protein] + [Enzyme]-cysteine + Acceptor (R07461, EC 2.8.1.4). Catalysed by tRNA uracil 4-sulfurtransferase: thiI (LPB19_02540).
(3) New starting compound: L-Tyrosine <=> Iminoglycine. Reaction R10246. No gene is listed for this step.
(4) 1-Deoxy-D-xylulose 5-phosphate + Iminoglycine + Thiocarboxy-[sulfur-carrier protein] <=> 2-[(2R,5Z)-2-Carboxy-4-methylthiazol-5(2H)-ylidene]ethyl phosphate. 1-Deoxy-D-xylulose 5-phosphate + Iminoglycine + Thiocarboxy-[sulfur-carrier protein] <=> 2-[(2R,5Z)-2-Carboxy-4-methylthiazol-5(2H)-ylidene]ethyl phosphate + Sulfur-carrier protein + 2 H2O (R10247, EC 2.8.1.10). Catalysed by thiazole synthase: LPB19_01975.
(5) 2-[(2R,5Z)-2-Carboxy-4-methylthiazol-5(2H)-ylidene]ethyl phosphate <=> 2-(2-Carboxy-4-methylthiazol-5-yl)ethyl phosphate. Reaction R09977. No gene is listed for this step.
(6) New starting compound: Aminoimidazole ribotide <=> 4-Amino-2-methyl-5-(phosphooxymethyl)pyrimidine. Aminoimidazole ribotide + S-Adenosyl-L-methionine <=> 4-Amino-2-methyl-5-(phosphooxymethyl)pyrimidine + 5'-Deoxyadenosine + L-Methionine + Formate + CO (R03472, EC 4.1.99.17). Catalysed by phosphomethylpyrimidine synthase: thiC (LPB19_06685).
(7) 4-Amino-2-methyl-5-(phosphooxymethyl)pyrimidine <=> 4-Amino-5-hydroxymethyl-2-methylpyrimidine diphosphate. ATP + 4-Amino-2-methyl-5-(phosphooxymethyl)pyrimidine <=> ADP + 4-Amino-5-hydroxymethyl-2-methylpyrimidine diphosphate (R04509, EC 2.7.4.7). Catalysed by hydroxymethylpyrimidine/phosphomethylpyrimidine kinase: LPB19_06090.
(8) 4-Amino-5-hydroxymethyl-2-methylpyrimidine diphosphate + 2-(2-Carboxy-4-methylthiazol-5-yl)ethyl phosphate <=> Thiamin monophosphate. 4-Amino-5-hydroxymethyl-2-methylpyrimidine diphosphate + 2-(2-Carboxy-4-methylthiazol-5-yl)ethyl phosphate <=> Thiamin monophosphate + Diphosphate + CO2 (R10712, EC 2.5.1.3). Catalysed by thiamine-phosphate pyrophosphorylase: LPB19_06085.
(9) Thiamin monophosphate <=> Thiamin diphosphate. ATP + Thiamin monophosphate <=> ADP + Thiamin diphosphate (R00617, EC 2.7.4.16). Catalysed by thiamine-monophosphate kinase: thiL (LPB19_06875).

De novo pyrimidine biosynthesis, glutamine (+ PRPP) => UMP (module M00051, partly present)
(1) L-Glutamine <=> Carbamoyl phosphate. 2 ATP + L-Glutamine + HCO3- + H2O <=> 2 ADP + Orthophosphate + L-Glutamate + Carbamoyl phosphate (R00575, EC 6.3.5.5). Catalysed by carbamoyl-phosphate synthase large subunit: carB (LPB19_01120); carbamoyl-phosphate synthase small subunit: carA (LPB19_01125).
(2) Carbamoyl phosphate <=> N-Carbamoyl-L-aspartate. Carbamoyl phosphate + L-Aspartate <=> Orthophosphate + N-Carbamoyl-L-aspartate (R01397, EC 2.1.3.2). Catalysed by aspartate carbamoyltransferase catalytic subunit: LPB19_02985.
(3) N-Carbamoyl-L-aspartate <=> (S)-Dihydroorotate. (S)-Dihydroorotate + H2O <=> N-Carbamoyl-L-aspartate (R01993, EC 3.5.2.3). Catalysed by dihydroorotase: LPB19_02980, pyrC (LPB19_14095).
(4) (S)-Dihydroorotate <=> Orotate. (S)-Dihydroorotate + Quinone <=> Orotate + Hydroquinone (R01868, EC 1.3.5.2). Catalysed by dihydroorotate dehydrogenase: LPB19_13280.
(5) Orotate + 5-Phospho-alpha-D-ribose 1-diphosphate <=> Orotidine 5'-phosphate. Orotidine 5'-phosphate + Diphosphate <=> Orotate + 5-Phospho-alpha-D-ribose 1-diphosphate (R01870, EC 2.4.2.10). Catalysed by orotate phosphoribosyltransferase: pyrE (LPB19_05855).
(6) Orotidine 5'-phosphate <=> UMP. Orotidine 5'-phosphate <=> UMP + CO2 (R00965, EC 4.1.1.23). Catalysed by orotidine-5'-phosphate decarboxylase: pyrF (LPB19_13315).

Arginine biosynthesis, glutamate => acetylcitrulline => arginine (module M00845, partly present)
(1) L-Glutamate <=> N-Acetyl-L-glutamate. Acetyl-CoA + L-Glutamate <=> CoA + N-Acetyl-L-glutamate (R00259, EC 2.3.1.1). Catalysed by glutamate N-acetyltransferase / amino-acid N-acetyltransferase: argJ (LPB19_07290); amino-acid N-acetyltransferase: argA (LPB19_02155).
(2) N-Acetyl-L-glutamate <=> N-Acetyl-L-glutamate 5-phosphate. ATP + N-Acetyl-L-glutamate <=> ADP + N-Acetyl-L-glutamate 5-phosphate (R02649, EC 2.7.2.8). Catalysed by acetylglutamate kinase: argB (LPB19_02170).
(3) N-Acetyl-L-glutamate 5-phosphate <=> N-Acetyl-L-glutamate 5-semialdehyde. N-Acetyl-L-glutamate 5-semialdehyde + Orthophosphate + NADP+ <=> N-Acetyl-L-glutamate 5-phosphate + NADPH + H+ (R03443, EC 1.2.1.38). Catalysed by N-acetyl-gamma-glutamyl-phosphate reductase: LPB19_06105.
(4) N-Acetyl-L-glutamate 5-semialdehyde <=> N-Acetylornithine. Reaction R02283. No gene is listed for this step.
(5) N-Acetylornithine + Carbamoyl phosphate <=> N-Acetyl-L-citrulline. Reaction R07245. No gene is listed for this step.
(6) N-Acetyl-L-citrulline <=> L-Citrulline. N-Acetyl-L-citrulline + H2O <=> Acetate + L-Citrulline (R09107, EC 3.5.1.16). Catalysed by acetylornithine deacetylase: argE (LPB19_02160).
(7) L-Citrulline + L-Aspartate <=> N-(L-Arginino)succinate. Reaction R01954 (LPB19_14915), as in step 2 of module M00844.
(8) N-(L-Arginino)succinate <=> L-Arginine + Fumarate. Reaction R01086 (argH), as in step 3 of module M00844.

Ornithine biosynthesis, glutamate => ornithine (module M00028, partly present)
(1) L-Glutamate <=> N-Acetyl-L-glutamate. Reaction R00259 (argJ, argA), as in step 1 of module M00845.
(2) N-Acetyl-L-glutamate <=> N-Acetyl-L-glutamate 5-phosphate. Reaction R02649 (argB), as in step 2 of module M00845.
(3) N-Acetyl-L-glutamate 5-phosphate <=> N-Acetyl-L-glutamate 5-semialdehyde. Reaction R03443 (LPB19_06105), as in step 3 of module M00845.
(4) N-Acetyl-L-glutamate 5-semialdehyde <=> N-Acetylornithine. Reaction R02283. No gene is listed for this step.
(5) N-Acetylornithine <=> L-Ornithine. N-Acetylornithine + H2O <=> Acetate + L-Ornithine (R00669, EC 3.5.1.16). Catalysed by acetylornithine deacetylase: argE. Alternatively: N-Acetylornithine + L-Glutamate <=> L-Ornithine + N-Acetyl-L-glutamate (R02282, EC 2.3.1.35). Catalysed by glutamate N-acetyltransferase / amino-acid N-acetyltransferase: argJ.

Glyoxylate cycle (module M00012, partly present)
(1) Acetyl-CoA + Oxaloacetate <=> Citrate. Reaction R00351 (gltA, prpC), as in step 1 of module M00009.
(2) Citrate <=> cis-Aconitate. Reaction R01325 (acnA, LPB19_09695), as in step 2 of module M00009.
(3) cis-Aconitate <=> Isocitrate. Reaction R01900 (acnA, LPB19_09695), as in step 2 of module M00009.
(4) Isocitrate <=> Glyoxylate. Isocitrate <=> Succinate + Glyoxylate (R00479, EC 4.1.3.1). Catalysed by isocitrate/methylisocitrate lyase: LPB19_01830.
(5) Acetyl-CoA + Glyoxylate <=> (S)-Malate. (S)-Malate + CoA <=> Acetyl-CoA + H2O + Glyoxylate (R00472, EC 2.3.3.9). Catalysed by malate synthase: LPB19_09775.
(6) (S)-Malate <=> Oxaloacetate. Reaction R00342. No gene is listed for this step.

Pantothenate biosynthesis, valine/L-aspartate => pantothenate (module M00119, partly present)
(1) L-Valine <=> 3-Methyl-2-oxobutanoic acid. Reaction R01214 (LPB19_06585), as in step 5 of module M00019.
(2) 3-Methyl-2-oxobutanoic acid <=> 2-Dehydropantoate. 5,10-Methylenetetrahydrofolate + 3-Methyl-2-oxobutanoic acid + H2O <=> Tetrahydrofolate + 2-Dehydropantoate (R01226, EC 2.1.2.11). Catalysed by 3-methyl-2-oxobutanoate hydroxymethyltransferase: panB (LPB19_05990).
(3) 2-Dehydropantoate <=> (R)-Pantoate. (R)-Pantoate + NADP+ <=> 2-Dehydropantoate + NADPH + H+ (R02472, EC 1.1.1.169). Catalysed by 2-dehydropantoate 2-reductase: LPB19_09725, LPB19_13615.
(4) New starting compound: L-Aspartate <=> beta-Alanine. L-Aspartate <=> beta-Alanine + CO2 (R00489, EC 4.1.1.15). Catalysed by glutamate decarboxylase: panP.
(5) (R)-Pantoate + beta-Alanine <=> Pantothenate. ATP + (R)-Pantoate + beta-Alanine <=> AMP + Diphosphate + Pantothenate (R02473, EC 6.3.2.1). Catalysed by pantoate--beta-alanine ligase: LPB19_05985.

Purine degradation, xanthine => urea (module M00546, partly present)
(1) Xanthine <=> Urate. Reaction R02103 (xdhA, xdhB), as in step 7 of module M00958.
(2) Urate <=> 5-Hydroxyisourate. Reaction R02106 or R09514. No gene is listed for this step.
(3) 5-Hydroxyisourate <=> 5-Hydroxy-2-oxo-4-ureido-2,5-dihydro-1H-imidazole-5-carboxylate. 5-Hydroxyisourate + H2O <=> 5-Hydroxy-2-oxo-4-ureido-2,5-dihydro-1H-imidazole-5-carboxylate (R06601, EC 3.5.2.17). Catalysed by 5-hydroxyisourate hydrolase: uraH (LPB19_02790).
(4) 5-Hydroxy-2-oxo-4-ureido-2,5-dihydro-1H-imidazole-5-carboxylate <=> (S)-Allantoin. 5-Hydroxy-2-oxo-4-ureido-2,5-dihydro-1H-imidazole-5-carboxylate <=> (S)-Allantoin + CO2 (R06604, EC 4.1.1.97). Catalysed by 2-oxo-4-hydroxy-4-carboxy-5-ureidoimidazoline decarboxylase: uraD (LPB19_02785).
(5) (S)-Allantoin <=> Allantoate. (S)-Allantoin + H2O <=> Allantoate (R02425, EC 3.5.2.5). Catalysed by allantoinase: puuE (LPB19_02740).
(6) Allantoate <=> Urea. Allantoate + H2O <=> (S)-Ureidoglycolate + Urea (R02422, EC 3.5.3.4). Catalysed by allantoicase: alc (LPB19_02735).

Assimilatory sulfate reduction, sulfate => H2S (module M00176, partly present)
(1) Sulfate <=> Adenylyl sulfate. ATP + Sulfate <=> Diphosphate + Adenylyl sulfate (R00529, EC 2.7.7.4). Catalysed by sulfate adenylyltransferase subunit 1: cysN (LPB19_15435); sulfate adenylyltransferase subunit 2: cysD (LPB19_14780), cysD (LPB19_15430).
(2) Adenylyl sulfate <=> 3'-Phosphoadenylyl sulfate. ATP + Adenylyl sulfate <=> ADP + 3'-Phosphoadenylyl sulfate (R00509, EC 2.7.1.25). Catalysed by adenylylsulfate kinase: cysC (LPB19_14985).
(3) 3'-Phosphoadenylyl sulfate <=> Sulfite. Thioredoxin + 3'-Phosphoadenylyl sulfate <=> Thioredoxin disulfide + Sulfite + Adenosine 3',5'-bisphosphate (R02021, EC 1.8.4.8). Catalysed by phosphoadenosine phosphosulfate reductase: LPB19_11010.
(4) Sulfite <=> Hydrogen sulfide. Hydrogen sulfide + 3 NADP+ + 3 H2O <=> Sulfite + 3 NADPH + 3 H+ (R00858, EC 1.8.1.2). Catalysed by sulfite reductase (NADPH) hemoprotein beta-component: LPB19_11290.

C10-C20 isoprenoid biosynthesis, bacteria (module M00364, partly present)
(1) Dimethylallyl diphosphate + Isopentenyl diphosphate <=> Geranyl diphosphate. Dimethylallyl diphosphate + Isopentenyl diphosphate <=> Diphosphate + Geranyl diphosphate (R01658, EC 2.5.1.1). Catalysed by geranylgeranyl diphosphate synthase, type II: ispA (LPB19_07315).
(2) Geranyl diphosphate + Isopentenyl diphosphate <=> trans,trans-Farnesyl diphosphate. Geranyl diphosphate + Isopentenyl diphosphate <=> Diphosphate + trans,trans-Farnesyl diphosphate (R02003, EC 2.5.1.10). Catalysed by geranylgeranyl diphosphate synthase, type II: ispA.
(3) trans,trans-Farnesyl diphosphate + Isopentenyl diphosphate <=> Geranylgeranyl diphosphate. trans,trans-Farnesyl diphosphate + Isopentenyl diphosphate <=> Diphosphate + Geranylgeranyl diphosphate (R02061, EC 2.5.1.29). Catalysed by geranylgeranyl diphosphate synthase, type II: ispA.

GABA biosynthesis, prokaryotes, putrescine => GABA (module M00136, partly present)
(1) Putrescine <=> gamma-L-Glutamylputrescine. Reaction R07414. No gene is listed for this step.
(2) gamma-L-Glutamylputrescine <=> gamma-Glutamyl-gamma-aminobutyraldehyde. gamma-L-Glutamylputrescine + H2O + Oxygen <=> gamma-Glutamyl-gamma-aminobutyraldehyde + Ammonia + Hydrogen peroxide (R07415, EC 1.4.3.-). Catalysed by gamma-glutamylputrescine oxidase: LPB19_00810, LPB19_00890, LPB19_00915, LPB19_12050.
(3) gamma-Glutamyl-gamma-aminobutyraldehyde <=> 4-(L-gamma-Glutamylamino)butanoate. gamma-Glutamyl-gamma-aminobutyraldehyde + NAD+ + H2O <=> 4-(L-gamma-Glutamylamino)butanoate + NADH + H+ (R07417, EC 1.2.1.99). Catalysed by 4-(gamma-glutamylamino)butanal dehydrogenase: LPB19_12095. Alternatively: gamma-Glutamyl-gamma-aminobutyraldehyde + NADP+ + H2O <=> 4-(L-gamma-Glutamylamino)butanoate + NADPH + H+ (R07418, EC 1.2.1.99). Catalysed by 4-(gamma-glutamylamino)butanal dehydrogenase: LPB19_12095.
(4) 4-(L-gamma-Glutamylamino)butanoate <=> 4-Aminobutanoate. Reaction R07419. No gene is listed for this step.

C4-dicarboxylic acid cycle, phosphoenolpyruvate carboxykinase type (module M00170, partly present)
(1) Phosphoenolpyruvate <=> Oxaloacetate. Reaction R00345 (ppc), as in step 3 of module M00173.
(2) Oxaloacetate <=> L-Aspartate. L-Aspartate + 2-Oxoglutarate <=> Oxaloacetate + L-Glutamate (R00355, EC 2.6.1.1). Catalysed by aspartate aminotransferase: LPB19_01960, LPB19_13305.
(3) L-Aspartate <=> Oxaloacetate. Reaction R00355 (LPB19_01960, LPB19_13305), as in step 2 of module M00170.
(4) Oxaloacetate <=> Phosphoenolpyruvate. ATP + Oxaloacetate <=> ADP + Phosphoenolpyruvate + CO2 (R00341, EC 4.1.1.49). Catalysed by phosphoenolpyruvate carboxykinase (ATP): LPB19_02945.

Isoleucine biosynthesis, pyruvate => 2-oxobutanoate (module M00535, partly present)
(1) Pyruvate <=> (R)-2-Methylmalate. Reaction R07399. No gene is listed for this step.
(2) (R)-2-Methylmalate <=> 2-Methylmaleate. (R)-2-Methylmalate <=> 2-Methylmaleate + H2O (R03896, EC 4.2.1.35). Catalysed by 3-isopropylmalate/(R)-2-methylmalate dehydratase large subunit: leuC; 3-isopropylmalate/(R)-2-methylmalate dehydratase small subunit: leuD.
(3) 2-Methylmaleate <=> D-erythro-3-Methylmalate. 2-Methylmaleate + H2O <=> D-erythro-3-Methylmalate (R03898, EC 4.2.1.35). Catalysed by 3-isopropylmalate/(R)-2-methylmalate dehydratase large subunit: leuC; 3-isopropylmalate/(R)-2-methylmalate dehydratase small subunit: leuD.
(4) D-erythro-3-Methylmalate <=> 2-Oxobutanoate. 2-Oxobutanoate + CO2 + NADH + H+ <=> D-erythro-3-Methylmalate + NAD+ (R00994, EC 1.1.1.85). Catalysed by 3-isopropylmalate dehydrogenase: leuB.

Assimilatory nitrate reduction, nitrate => ammonia (module M00531, partly present)
(1) Nitrate <=> Nitrite. Nitrite + Acceptor + H2O <=> Nitrate + Reduced acceptor (R00798, EC 1.7.99.-). Catalysed by assimilatory nitrate reductase catalytic subunit: LPB19_04710.
(2) Nitrite <=> Ammonia. Ammonia + 3 NAD+ + 2 H2O <=> Nitrite + 3 NADH + 3 H+ (R00787, EC 1.7.1.15, 1.7.1.4). Catalysed by nitrite reductase (NADH) large subunit: nirB (LPB19_04675); nitrite reductase (NADH) small subunit: nirD (LPB19_04670); nitrite reductase [NAD(P)H] large subunit: LPB19_04680. Alternatively: Ammonia + 3 NADP+ + 2 H2O <=> Nitrite + 3 NADPH + 3 H+ (R00789, EC 1.7.1.4). Catalysed by nitrite reductase [NAD(P)H] large subunit: LPB19_04680.

Thiamine salvage pathway, HMP/HET => TMP (module M00899, partly present)
(1) 5-(2-Hydroxyethyl)-4-methylthiazole <=> 4-Methyl-5-(2-phosphooxyethyl)thiazole. Reaction R04448. No gene is listed for this step.
(2) New starting compound: 4-Amino-5-hydroxymethyl-2-methylpyrimidine <=> 4-Amino-2-methyl-5-(phosphooxymethyl)pyrimidine. ATP + 4-Amino-5-hydroxymethyl-2-methylpyrimidine <=> ADP + 4-Amino-2-methyl-5-(phosphooxymethyl)pyrimidine (R03471, EC 2.7.1.49). Catalysed by hydroxymethylpyrimidine/phosphomethylpyrimidine kinase: LPB19_06090.
(3) 4-Amino-2-methyl-5-(phosphooxymethyl)pyrimidine <=> 4-Amino-5-hydroxymethyl-2-methylpyrimidine diphosphate. Reaction R04509 (LPB19_06090), as in step 7 of module M00127.
(4) 4-Amino-5-hydroxymethyl-2-methylpyrimidine diphosphate + 4-Methyl-5-(2-phosphooxyethyl)thiazole <=> Thiamin monophosphate. 4-Amino-5-hydroxymethyl-2-methylpyrimidine diphosphate + 4-Methyl-5-(2-phosphooxyethyl)thiazole <=> Diphosphate + Thiamin monophosphate (R03223, EC 2.5.1.3). Catalysed by thiamine-phosphate pyrophosphorylase: LPB19_06085.

Tyrosine biosynthesis, chorismate => arogenate => tyrosine (module M00040, partly present)
(1) Chorismate <=> Prephenate (R01715, EC 5.4.99.5). Catalysed by chorismate mutase / prephenate dehydratase: pheA (LPB19_13355).
(2) Prephenate <=> L-Arogenate. Reaction R01731. No gene is listed for this step.
(3) L-Arogenate <=> L-Tyrosine. L-Arogenate + NAD+ <=> L-Tyrosine + CO2 + NADH + H+ (R00732, EC 1.3.1.43). Catalysed by cyclohexadieny/prephenate dehydrogenase / 3-phosphoshikimate 1-carboxyvinyltransferase: LPB19_13345.

Acylglycerol degradation (module M00098, partly present)
(1) Triacylglycerol <=> 1,2-Diacyl-sn-glycerol. Triacylglycerol + H2O <=> 1,2-Diacyl-sn-glycerol + Fatty acid (R02250, EC 3.1.1.3). Catalysed by triacylglycerol lipase: LPB19_01935, LPB19_14215; TAG lipase / steryl ester hydrolase / phospholipase A2 / LPA acyltransferase: LPB19_10980.
(2) 1,2-Diacyl-sn-glycerol <=> 1-Acylglycerol. 1,2-Diacyl-sn-glycerol + H2O <=> 1-Acylglycerol + Fatty acid (R02687, EC 3.1.1.3). Catalysed by triacylglycerol lipase: LPB19_01935, LPB19_14215; TAG lipase / steryl ester hydrolase / phospholipase A2 / LPA acyltransferase: LPB19_10980.
(3) 1-Acylglycerol <=> Glycerol. Reaction R01351. No gene is listed for this step.

GDP-DDmanHep biosynthesis, sedoheptulose-7P => GDP-DDmanHep (module M01028, partly present)
(1) Sedoheptulose 7-phosphate <=> D-glycero-alpha-D-manno-Heptose 7-phosphate (R09769, EC 5.3.1.28). Catalysed by D-sedoheptulose 7-phosphate isomerase: LPB19_07170.
(2) D-glycero-alpha-D-manno-Heptose 7-phosphate <=> D-glycero-alpha-D-manno-Heptose 1,7-bisphosphate. Reaction R09770. No gene is listed for this step.
